One subsystem of GCA_000742135.1 (dienerlab/2026_strain_course), a genome-scale metabolic model of an organism or community that the file does not name: 3 reactions and 7 genes.

1. L-Threonine:NAD+ oxidoreductase, EC 1.1.1.103
   NAD + L-Threonine => H+ + NADH + L-2-Amino-acetoacetate  (cytosol)
   Genes: KN046818_1_3068 or KN046818_1_3426 or KN046818_1_3820 or KN046818_1_4462 or KN046818_1_4698
   KEGG R01465; MetaNetX MNXR103402

2. L-2-amino-3-oxobutanoate decarboxylation (spontaneous)
   H+ + L-2-Amino-acetoacetate => CO2 + Aminoacetone  (cytosol)
   KEGG R03758; MetaNetX MNXR95851

3. (R)-1-Aminopropan-2-ol:NAD+ oxidoreductase, EC 1.1.1.75
   NAD + 1-Aminopropan-2-ol <=> H+ + NADH + Aminoacetone  (cytosol)
   Genes: KN046818_1_3064 or KN046818_1_4733
   KEGG R03759; MetaNetX MNXR95894

Genes: KN046818_1_3068, KN046818_1_3426, KN046818_1_3820, KN046818_1_4462, KN046818_1_4698, KN046818_1_3064, KN046818_1_4733

Subsystem: aminopropanol phosphate biosynthesis II